Isoquinoline alkaloid biosynthesis in Heliobacterium modesticaldum (strain ATCC 51547 / Ice1)
Subsystem of Path2Models BMID000000140394, a genome-scale metabolic model of Heliobacterium modesticaldum (strain ATCC 51547 / Ice1). It holds 2 reactions and 3 genes.
The model assigns no subsystems; reactions are grouped by the KEGG pathway of their KEGG reaction, so a group may be only a fragment of its pathway. Arrows are two-way because the pipeline did not curate directions.

1. L-tyrosine:2-oxoglutarate aminotransferase (MNXR32524_i), EC 2.6.1.1, 2.6.1.5, 2.6.1.57, 2.6.1.9
   2-oxoglutarate + L-tyrosine zwitterion <-> 3-(4-hydroxyphenyl)pyruvate + L-glutamate  (intracellular)
   Genes: HM1_1327 or HM1_1642 or HM1_3049

2. L-Tyrosine:oxygen oxidoreductase (deaminating) (MNXR14134_i), EC 1.4.3.2
   H(+) + H2O + dioxygen + L-tyrosine zwitterion <-> H(+) + NH4(+) + 3-(4-hydroxyphenyl)pyruvate + hydrogen peroxide  (intracellular)
   Genes: HM1_1327 or HM1_1642 or HM1_3049